Cardiolipin Biosynthesis CL(8:0/i-16:0/i-19:0/24:0) (SMP0438408)

Organism: Homo sapiens
Category: Metabolite Pathway / Metabolic

Description:
Cardiolipin (CL) is an important component of the inner mitochondrial membrane where it constitutes about 20% of the total lipid composition. It is essential for the optimal function of numerous enzymes that are involved in mitochondrial energy metabolism (Wikipedia). Cardiolipin biosynthesis occurs mainly in the mitochondria, but there also exists an alternative synthesis route for CDP-diacylglycerol that takes place in the endoplasmic reticulum. This second route may supplement this pathway. All membrane-localized enzymes are coloured dark green in the image. First, dihydroxyacetone phosphate (or glycerone phosphate) from glycolysis is used by the cytosolic enzyme glycerol-3-phosphate dehydrogenase [NAD(+)] to synthesize sn-glycerol 3-phosphate. Second, the mitochondrial outer membrane enzyme glycerol-3-phosphate acyltransferase esterifies an acyl-group to the sn-1 position of sn-glycerol 3-phosphate to form 1-acyl-sn-glycerol 3-phosphate (lysophosphatidic acid or LPA). Third, the enzyme 1-acyl-sn-glycerol-3-phosphate acyltransferase converts LPA into phosphatidic acid (PA or 1,2-diacyl-sn-glycerol 3-phosphate) by esterifying an acyl-group to the sn-2 position of the glycerol backbone. PA is then transferred to the inner mitochondrial membrane to continue cardiolipin synthesis. Fourth, magnesium-dependent phosphatidate cytidylyltransferase catalyzes the conversion of PA into CDP-diacylglycerol. Fifth, CDP-diacylglycerol--glycerol-3-phosphate 3-phosphatidyltransferase synthesizes phosphatidylglycerophosphate (PGP). Sixth, phosphatidylglycerophosphatase and protein-tyrosine phosphatase dephosphorylates PGP to form phosphatidylglycerol (PG). Last, cardiolipin synthase catalyzes the synthesis of cardiolipin by transferring a phosphatidyl group from a second CDP-diacylglycerol to PG. It requires a divalent metal cation cofactor.

References:
PMID 16678169, PMID 21173190, PMID 22409430, PMID 16460752, PMID 24549054, PMID 7772607, PMID 14702039, PMID 17974005